One subsystem of AGORA2 Escherichia coli P0304816 12, a genome-scale metabolic model of Escherichia coli P0304816 12, version 2.01: 190 reactions and 28 genes (part 2 of 2).

98. anteisoheptadecanoyl-CDPdiacylglycerolsn-glycerol-3-phosphate 3-phosphatidyltransferase, EC 2.7.8.5
   CDP-1,2-dianteisoheptadecanoylglycerol (14-methyl-hexadecanoyl, anteiso-C17) + Glycerol 3-phosphate → CMP + H+ + Phosphatidylglycerophosphate (14-methyl-hexadecanoyl, anteiso-C17)  (cytosol)
   Genes: ECP030481612_RS08560 or ECP030481612_RS09320

99. anteisoheptadecanoyl-Phosphatidylglycerophosphate phosphohydrolase, EC 3.1.3.27
   H2O + Phosphatidylglycerophosphate (14-methyl-hexadecanoyl, anteiso-C17) → Phosphatidylglycerol (14-methyl-hexadecanoyl, anteiso-C17) + phosphate  (cytosol)
   Genes: ECP030481612_RS02080 or ECP030481612_RS06290

100. anteisoheptadecanoyl-CDPdiacylglycerol-serine O-phosphatidyltransferase, EC 2.7.8.8
   CDP-1,2-dianteisoheptadecanoylglycerol (14-methyl-hexadecanoyl, anteiso-C17) + L-serine → CMP + H+ + Phosphatidylserine (14-methyl-hexadecanoyl, anteiso-C17)  (cytosol)
   Genes: ECP030481612_RS13810

101. anteisoheptadecanoyl-phosphatidylserine decarboxylase, EC 4.1.1.65
   H+ + Phosphatidylserine (14-methyl-hexadecanoyl, anteiso-C17) → CO2 + Phosphatidylethanolamine (14-methyl-hexadecanoyl, anteiso-C17)  (cytosol)
   Genes: ECP030481612_RS22940

102. isotetradecanoyl-glycerol-3-phosphate O-acyltransferase, EC 2.3.1.15
   Glycerol 3-phosphate + H+ + fa1coa,Iso-C14:0 CoA Isotetradecanoyl-CoA → 1-isotetradecanoyl-sn-glycerol 3-phosphate (12-methyl-tridecanoyl, iso-C14) + CoA  (cytosol)
   Genes: ECP030481612_RS22375 or (ECP030481612_RS16515 and ECP030481612_RS04950)

103. isotetradecanoyl-1-acylglycerol-3-phosphate O-acyltransferase, EC 2.3.1.51
   1-isotetradecanoyl-sn-glycerol 3-phosphate (12-methyl-tridecanoyl, iso-C14) + fa1coa,Iso-C14:0 CoA Isotetradecanoyl-CoA → CoA + H+ + 1,2-diisotetradecanoyl-sn-glycerol 3-phosphate (12-methyl-tridecanoyl, iso-C14)  (cytosol)
   Genes: ECP030481612_RS16310

104. isotetradecanoyl-phosphatidate cytidylyltransferase, EC 2.7.7.41
   CTP + H+ + 1,2-diisotetradecanoyl-sn-glycerol 3-phosphate (12-methyl-tridecanoyl, iso-C14) → CDP-1,2-diisotetradecanoylglycerol (12-methyl-tridecanoyl, iso-C14) + Diphosphate  (cytosol)
   Genes: ECP030481612_RS08555 or ECP030481612_RS00690

105. isotetradecanoyl-CDPdiacylglycerolsn-glycerol-3-phosphate 3-phosphatidyltransferase, EC 2.7.8.5
   CDP-1,2-diisotetradecanoylglycerol (12-methyl-tridecanoyl, iso-C14) + Glycerol 3-phosphate → CMP + H+ + Phosphatidylglycerophosphate (12-methyltridecanoyl, iso-C14)  (cytosol)
   Genes: ECP030481612_RS08560 or ECP030481612_RS09320

106. isotetradecanoyl-Phosphatidylglycerophosphate phosphohydrolase, EC 3.1.3.27
   H2O + Phosphatidylglycerophosphate (12-methyltridecanoyl, iso-C14) → Phosphatidylglycerol (12-methyltridecanoyl, iso-C14) + phosphate  (cytosol)
   Genes: ECP030481612_RS02080 or ECP030481612_RS06290

107. isotetradecanoyl-CDPdiacylglycerol-serine O-phosphatidyltransferase, EC 2.7.8.8
   CDP-1,2-diisotetradecanoylglycerol (12-methyl-tridecanoyl, iso-C14) + L-serine → CMP + H+ + Phosphatidylserine (12-methyl-tridecanoyl, iso-C14)  (cytosol)
   Genes: ECP030481612_RS13810

108. isotetradecanoyl-phosphatidylserine decarboxylase, EC 4.1.1.65
   H+ + Phosphatidylserine (12-methyl-tridecanoyl, iso-C14) → CO2 + Phosphatidylethanolamine (12-methyl-tridecanoyl, iso-C14)  (cytosol)
   Genes: ECP030481612_RS22940

109. isopentadecanoyl-glycerol-3-phosphate O-acyltransferase, EC 2.3.1.15
   Glycerol 3-phosphate + H+ + fa3coa,Iso-C15:0 CoA Isopentadecanoyl-CoA → 1-isopentadecanoyl-sn-glycerol 3-phosphate (13-methyl-tetradecanoyl, iso-C15) + CoA  (cytosol)
   Genes: ECP030481612_RS22375 or (ECP030481612_RS16515 and ECP030481612_RS04950)

110. isopentadecanoyl-1-acylglycerol-3-phosphate O-acyltransferase, EC 2.3.1.51
   1-isopentadecanoyl-sn-glycerol 3-phosphate (13-methyl-tetradecanoyl, iso-C15) + fa3coa,Iso-C15:0 CoA Isopentadecanoyl-CoA → CoA + H+ + 1,2-diisopentadecanoyl-sn-glycerol 3-phosphate (13-methyl-tetradecanoyl, iso-C15)  (cytosol)
   Genes: ECP030481612_RS16310

111. isopentadecanoyl-phosphatidate cytidylyltransferase, EC 2.7.7.41
   CTP + H+ + 1,2-diisopentadecanoyl-sn-glycerol 3-phosphate (13-methyl-tetradecanoyl, iso-C15) → CDP-1,2-diisopentadecanoylglycerol (13-methyl-tetradecanoyl, iso-C15) + Diphosphate  (cytosol)
   Genes: ECP030481612_RS08555 or ECP030481612_RS00690

112. isopentadecanoyl-CDPdiacylglycerolsn-glycerol-3-phosphate 3-phosphatidyltransferase, EC 2.7.8.5
   CDP-1,2-diisopentadecanoylglycerol (13-methyl-tetradecanoyl, iso-C15) + Glycerol 3-phosphate → CMP + H+ + Phosphatidylglycerophosphate (13-methyltetradecanoyl, iso-C15)  (cytosol)
   Genes: ECP030481612_RS09320 or ECP030481612_RS08560

113. isopentadecanoyl-Phosphatidylglycerophosphate phosphohydrolase, EC 3.1.3.27
   H2O + Phosphatidylglycerophosphate (13-methyltetradecanoyl, iso-C15) → Phosphatidylglycerol (13-methyltetradecanoyl, iso-C15) + phosphate  (cytosol)
   Genes: ECP030481612_RS02080 or ECP030481612_RS06290

114. isopentadecanoyl-CDPdiacylglycerol-serine O-phosphatidyltransferase, EC 2.7.8.8
   CDP-1,2-diisopentadecanoylglycerol (13-methyl-tetradecanoyl, iso-C15) + L-serine → CMP + H+ + Phosphatidylserine (13-methyl-tetradecanoyl, iso-C15)  (cytosol)
   Genes: ECP030481612_RS13810

115. isopentadecanoyl-phosphatidylserine decarboxylase, EC 4.1.1.65
   H+ + Phosphatidylserine (13-methyl-tetradecanoyl, iso-C15) → CO2 + Phosphatidylethanolamine (13-methyl-tetradecanoyl, iso-C15)  (cytosol)
   Genes: ECP030481612_RS22940

116. isohexadecanoyl-glycerol-3-phosphate O-acyltransferase, EC 2.3.1.15
   Glycerol 3-phosphate + H+ + fa6coa,Iso-C16:0 CoA Isohexadecanoyl-CoA → 1-isohexadecanoyl-sn-glycerol 3-phosphate (14-methyl-pentadecanoyl, iso-C16) + CoA  (cytosol)
   Genes: ECP030481612_RS22375 or (ECP030481612_RS04950 and ECP030481612_RS16515)

117. isohexadecanoyl-1-acylglycerol-3-phosphate O-acyltransferase, EC 2.3.1.51
   1-isohexadecanoyl-sn-glycerol 3-phosphate (14-methyl-pentadecanoyl, iso-C16) + fa6coa,Iso-C16:0 CoA Isohexadecanoyl-CoA → CoA + H+ + 1,2-diisohexadecanoyl-sn-glycerol 3-phosphate (14-methyl-pentadecanoyl, iso-C16)  (cytosol)
   Genes: ECP030481612_RS16310

118. isohexadecanoyl-phosphatidate cytidylyltransferase, EC 2.7.7.41
   CTP + H+ + 1,2-diisohexadecanoyl-sn-glycerol 3-phosphate (14-methyl-pentadecanoyl, iso-C16) → CDP-1,2-diisohexadecanoylglycerol (14-methyl-pentadecanoyl, iso-C16) + Diphosphate  (cytosol)
   Genes: ECP030481612_RS00690 or ECP030481612_RS08555

119. isohexadecanoyl-CDPdiacylglycerolsn-glycerol-3-phosphate 3-phosphatidyltransferase, EC 2.7.8.5
   CDP-1,2-diisohexadecanoylglycerol (14-methyl-pentadecanoyl, iso-C16) + Glycerol 3-phosphate → CMP + H+ + Phosphatidylglycerophosphate (14-methylpentadecanoyl, iso-C16)  (cytosol)
   Genes: ECP030481612_RS08560 or ECP030481612_RS09320

120. isohexadecanoyl-Phosphatidylglycerophosphate phosphohydrolase, EC 3.1.3.27
   H2O + Phosphatidylglycerophosphate (14-methylpentadecanoyl, iso-C16) → Phosphatidylglycerol (14-methylpentadecanoyl, iso-C16) + phosphate  (cytosol)
   Genes: ECP030481612_RS02080 or ECP030481612_RS06290

121. isohexadecanoyl-CDPdiacylglycerol-serine O-phosphatidyltransferase, EC 2.7.8.8
   CDP-1,2-diisohexadecanoylglycerol (14-methyl-pentadecanoyl, iso-C16) + L-serine → CMP + H+ + Phosphatidylserine (14-methyl-pentadecanoyl, iso-C16)  (cytosol)
   Genes: ECP030481612_RS13810

122. isohexadecanoyl-phosphatidylserine decarboxylase, EC 4.1.1.65
   H+ + Phosphatidylserine (14-methyl-pentadecanoyl, iso-C16) → CO2 + Phosphatidylethanolamine (14-methyl-pentadecanoyl, iso-C16)  (cytosol)
   Genes: ECP030481612_RS22940

123. isoheptadecanoyl-glycerol-3-phosphate O-acyltransferase, EC 2.3.1.15
   Glycerol 3-phosphate + fa11coa, Iso-C17:0 CoA Isoheptadecanoyl-CoA → 1-isoheptadecanoyl-sn-glycerol 3-phosphate (15-methyl-hexadecanoyl, iso-C17) + CoA  (cytosol)
   Genes: ECP030481612_RS22375 or (ECP030481612_RS16515 and ECP030481612_RS04950)

124. isoheptadecanoyl-1-acylglycerol-3-phosphate O-acyltransferase, EC 2.3.1.51
   1-isoheptadecanoyl-sn-glycerol 3-phosphate (15-methyl-hexadecanoyl, iso-C17) + fa11coa, Iso-C17:0 CoA Isoheptadecanoyl-CoA → CoA + 1,2-diisoheptadecanoyl-sn-glycerol 3-phosphate (15-methyl-hexadecanoyl, iso-C17)  (cytosol)
   Genes: ECP030481612_RS16310

125. isoheptadecanoyl-phosphatidate cytidylyltransferase, EC 2.7.7.41
   CTP + H+ + 1,2-diisoheptadecanoyl-sn-glycerol 3-phosphate (15-methyl-hexadecanoyl, iso-C17) → CDP-1,2-diisoheptadecanoylglycerol (15-methyl-hexadecanoyl, iso-C17) + Diphosphate  (cytosol)
   Genes: ECP030481612_RS00690 or ECP030481612_RS08555

126. isoheptadecanoyl-CDPdiacylglycerolsn-glycerol-3-phosphate 3-phosphatidyltransferase, EC 2.7.8.5
   CDP-1,2-diisoheptadecanoylglycerol (15-methyl-hexadecanoyl, iso-C17) + Glycerol 3-phosphate → CMP + H+ + Phosphatidylglycerophosphate (15-methyl-hexadecanoyl, iso-C17)  (cytosol)
   Genes: ECP030481612_RS09320 or ECP030481612_RS08560

127. isoheptadecanoyl-Phosphatidylglycerophosphate phosphohydrolase, EC 3.1.3.27
   H2O + Phosphatidylglycerophosphate (15-methyl-hexadecanoyl, iso-C17) → Phosphatidylglycerol (15-methyl-hexadecanoyl, iso-C17) + phosphate  (cytosol)
   Genes: ECP030481612_RS02080 or ECP030481612_RS06290

128. isoheptadecanoyl-CDPdiacylglycerol-serine O-phosphatidyltransferase, EC 2.7.8.8
   CDP-1,2-diisoheptadecanoylglycerol (15-methyl-hexadecanoyl, iso-C17) + L-serine → CMP + H+ + Phosphatidylserine (15-methyl-hexadecanoyl, iso-C17)  (cytosol)
   Genes: ECP030481612_RS13810

129. isoheptadecanoyl-phosphatidylserine decarboxylase, EC 4.1.1.65
   H+ + Phosphatidylserine (15-methyl-hexadecanoyl, iso-C17) → CO2 + Phosphatidylethanolamine (15-methyl-hexadecanoyl, iso-C17)  (cytosol)
   Genes: ECP030481612_RS22940

130. Glycerol-3-Phosphate Dehydrogenase (NAD), EC 1.1.1.94
   Glycerol 3-phosphate + NAD+ ⇌ Dihydroxyacetone phosphate + H+ + NADH  (cytosol)
   Genes: ECP030481612_RS19980

131. Alkaline Phosphatase, EC 3.1.3.1
   Dihydroxyacetone phosphate + H2O → glycerone + phosphate  (cytosol)
   Genes: ECP030481612_RS01900

132. glycerol-3-phosphate dehydrogenase (NADP), EC 1.1.1.94
   Glycerol 3-phosphate + NADP+ → Dihydroxyacetone phosphate + H+ + NADPH  (cytosol)
   Genes: ECP030481612_RS19980

133. glycerol-3-phosphate dehydrogenase (ubiquinone-8), EC 1.1.99.5
   Glycerol 3-phosphate + Ubiquinone-8 → Dihydroxyacetone phosphate + Ubiquinol-8  (cytosol)
   Genes: ECP030481612_RS18660 or (ECP030481612_RS12135 and ECP030481612_RS12130)

134. glycerol-3-phosphate dehydrogenase (menaquinone-8), EC 1.1.99.5
   Glycerol 3-phosphate + Menaquinone 8 → Dihydroxyacetone phosphate + Menaquinol 8  (cytosol)
   Genes: ECP030481612_RS18660 or (ECP030481612_RS12130 and ECP030481612_RS12135)

135. glycerol-3-phosphate dehydrogenase (demethylmenaquinone-8), EC 1.1.99.5
   2-Demethylmenaquinone 8 + Glycerol 3-phosphate → 2-Demethylmenaquinol 8 + Dihydroxyacetone phosphate  (cytosol)
   Genes: ECP030481612_RS18660 or (ECP030481612_RS12135 and ECP030481612_RS12130)

136. glycerol 3 phosphate dehydrogenase FAD irreversible
   FAD + Glycerol 3-phosphate → Dihydroxyacetone phosphate + FADH2  (cytosol)
   Genes: ECP030481612_RS12135 or ECP030481612_RS18660 or ECP030481612_RS12130

137. Phosphatidylserine syntase (n-C14:0), EC 2.7.8.8
   CDP-1,2-ditetradecanoylglycerol + L-serine → CMP + H+ + phosphatidylserine (ditetradecanoyl, n-C14:0)  (cytosol)
   Genes: ECP030481612_RS13810

138. Phosphatidylserine decarboxylase (n-C14:0), EC 4.1.1.65
   H+ + phosphatidylserine (ditetradecanoyl, n-C14:0) → CO2 + phosphatidylethanolamine (ditetradecanoyl, n-C14:0)  (cytosol)
   Genes: ECP030481612_RS22940

139. 6-carboxyhexanoate-CoA ligase, EC 6.2.1.14
   ATP + CoA + Pimelate → AMP + Pimeloyl-CoA + Diphosphate  (cytosol)

140. diacylglycerol kinase (n-C12:0), EC 2.7.1.107
   1,2-Diacyl-sn-glycerol (didodecanoyl, n-C12:0) + ATP → ADP + H+ + 1,2-didodecanoyl-sn-glycerol 3-phosphate  (cytosol)
   Genes: ECP030481612_RS22380

141. diacylglycerol kinase (n-C14:0), EC 2.7.1.107
   1,2-Diacyl-sn-glycerol (ditetradecanoyl, n-C14:0) + ATP → ADP + H+ + 1,2-ditetradecanoyl-sn-glycerol 3-phosphate  (cytosol)
   Genes: ECP030481612_RS22380

142. diacylglycerol kinase (n-C14:1), EC 2.7.1.107
   1,2-Diacyl-sn-glycerol (ditetradec-7-enoyl, n-C14:1) + ATP → ADP + H+ + 1,2-ditetradec-7-enoyl-sn-glycerol 3-phosphate  (cytosol)
   Genes: ECP030481612_RS22380

143. diacylglycerol kinase (n-C16:0), EC 2.7.1.107
   1,2-Diacyl-sn-glycerol (dihexadecanoyl, n-C16:0) + ATP → ADP + H+ + 1,2-dihexadecanoyl-sn-glycerol 3-phosphate  (cytosol)
   Genes: ECP030481612_RS22380

144. diacylglycerol kinase (n-C16:1), EC 2.7.1.107
   1,2-Diacyl-sn-glycerol (dihexadec-9-enoyl, n-C16:1) + ATP → ADP + H+ + 1,2-dihexadec-9-enoyl-sn-glycerol 3-phosphate  (cytosol)
   Genes: ECP030481612_RS22380

145. diacylglycerol kinase (n-C18:0), EC 2.7.1.107
   1,2-Diacyl-sn-glycerol (dioctadecanoyl, n-C18:0) + ATP → ADP + H+ + 1,2-dioctadecanoyl-sn-glycerol 3-phosphate  (cytosol)
   Genes: ECP030481612_RS22380

146. diacylglycerol kinase (n-C18:1), EC 2.7.1.107
   1,2-Diacyl-sn-glycerol (dioctadec-11-enoyl, n-C18:1) + ATP → ADP + H+ + 1,2-dioctadec-11-enoyl-sn-glycerol 3-phosphate  (cytosol)
   Genes: ECP030481612_RS22380

147. Glycerophosphodiester Phosphodiesterase (Glycerophosphocholine), EC 3.1.4.2, 3.1.4.46
   sn-Glycero-3-phosphocholine + H2O → Choline + Glycerol 3-phosphate + H+  (cytosol)
   Genes: ECP030481612_RS18775 or ECP030481612_RS12120

148. anteisoheptadecanoyl-Diacylglycerol kinase, EC 2.7.1.107
   1,2-Dianteisoheptadecanoyl-sn-glycerol + ATP → ADP + H+ + 1,2-dianteisoheptadecanoyl-sn-glycerol 3-phosphate (14-methyl-hexadecanoyl, anteiso-C17)  (cytosol)
   Genes: ECP030481612_RS22380

149. anteisopentadecanoyl-Diacylglycerol kinase, EC 2.7.1.107
   1,2-Dianteisopentadecanoyl-sn-glycerol + ATP → ADP + H+ + 1,2-dianteisopentadecanoyl-sn-glycerol 3-phosphate (12-methyl-tetradecanoyl, anteiso-C15)  (cytosol)
   Genes: ECP030481612_RS22380

150. isoheptadecanoyl-Diacylglycerol kinase, EC 2.7.1.107
   1,2-Diisoheptadecanoyl-sn-glycerol + ATP → ADP + H+ + 1,2-diisoheptadecanoyl-sn-glycerol 3-phosphate (15-methyl-hexadecanoyl, iso-C17)  (cytosol)
   Genes: ECP030481612_RS22380

151. isohexadecanoyl-Diacylglycerol kinase, EC 2.7.1.107
   1,2-Diisohexadecanoyl-sn-glycerol + ATP → ADP + H+ + 1,2-diisohexadecanoyl-sn-glycerol 3-phosphate (14-methyl-pentadecanoyl, iso-C16)  (cytosol)
   Genes: ECP030481612_RS22380

152. isopentadecanoyl-Diacylglycerol kinase, EC 2.7.1.107
   1,2-Diisopentadecanoyl-sn-glycerol + ATP → ADP + H+ + 1,2-diisopentadecanoyl-sn-glycerol 3-phosphate (13-methyl-tetradecanoyl, iso-C15)  (cytosol)
   Genes: ECP030481612_RS22380

153. isotetradecanoyl-Diacylglycerol kinase, EC 2.7.1.107
   1,2-Diisotetradecanoyl-sn-glycerol + ATP → ADP + H+ + 1,2-diisotetradecanoyl-sn-glycerol 3-phosphate (12-methyl-tridecanoyl, iso-C14)  (cytosol)
   Genes: ECP030481612_RS22380

154. Lysophospholipase L1 (2-acylglycerophosphoethanolamine, n-C12:0), EC 3.1.1.5
   1-Acyl-sn-glycero-3-phosphoethanolamine (n-C12:0) + H2O → laurate + sn-Glycero-3-phosphoethanolamine + H+  (cytosol)
   Genes: ECP030481612_RS21140

155. Glycerophosphodiester phosphodiesterase (Glycerophosphoethanolamine), EC 3.1.4.46
   sn-Glycero-3-phosphoethanolamine + H2O → Ethanolamine + Glycerol 3-phosphate + H+  (cytosol)
   Genes: ECP030481612_RS18775 or ECP030481612_RS12120

156. Lysophospholipase L1 (2-acylglycerophosphoethanolamine, n-C14:0), EC 3.1.1.5
   1-Acyl-sn-glycero-3-phosphoethanolamine (n-C14:0) + H2O → sn-Glycero-3-phosphoethanolamine + H+ + tetradecanoate (n-C14:0)  (cytosol)
   Genes: ECP030481612_RS21140

157. Lysophospholipase L1 (2-acylglycerophosphoethanolamine, n-C14:1), EC 3.1.1.5
   1-Acyl-sn-glycero-3-phosphoethanolamine (n-C14:1) + H2O → sn-Glycero-3-phosphoethanolamine + H+ + tetradecenoate (n-C14:1)  (cytosol)
   Genes: ECP030481612_RS21140

158. Lysophospholipase L1 (2-acylglycerophosphoethanolamine, n-C16:0), EC 3.1.1.5
   1-Acyl-sn-glycero-3-phosphoethanolamine (n-C16:0) + H2O → sn-Glycero-3-phosphoethanolamine + H+ + Hexadecanoate (n-C16:0)  (cytosol)
   Genes: ECP030481612_RS21140

159. Lysophospholipase L1 (2-acylglycerophosphoethanolamine, n-C16:1), EC 3.1.1.5
   1-Acyl-sn-glycero-3-phosphoethanolamine (n-C16:1) + H2O → sn-Glycero-3-phosphoethanolamine + H+ + Hexadecenoate (n-C16:1)  (cytosol)
   Genes: ECP030481612_RS21140

160. Lysophospholipase L1 (2-acylglycerophosphoethanolamine, n-C18:0), EC 3.1.1.5
   1-Acyl-sn-glycero-3-phosphoethanolamine (n-C18:0) + H2O → sn-Glycero-3-phosphoethanolamine + H+ + octadecanoate (n-C18:0)  (cytosol)
   Genes: ECP030481612_RS21140

161. Lysophospholipase L1 (2-acylglycerophosphoethanolamine, n-C18:1), EC 3.1.1.5
   1-Acyl-sn-glycero-3-phosphoethanolamine (n-C18:1) + H2O → sn-Glycero-3-phosphoethanolamine + H+ + octadecenoate (n-C18:1)  (cytosol)
   Genes: ECP030481612_RS21140

162. Lysophospholipase L1 (2-acylglycerophosphoglycerol, n-C12:0), EC 3.1.1.5
   1-Acyl-sn-glycero-3-phosphoglycerol (n-C12:0) + H2O → laurate + Glycerophosphoglycerol + H+  (cytosol)
   Genes: ECP030481612_RS21140

163. Glycerophosphodiester phosphodiesterase (Glycerophosphoglycerol), EC 3.1.4.46
   Glycerophosphoglycerol + H2O → Glycerol 3-phosphate + Glycerol + H+  (cytosol)
   Genes: ECP030481612_RS18775 or ECP030481612_RS12120

164. Lysophospholipase L1 (2-acylglycerophosphoglycerol, n-C14:0), EC 3.1.1.5
   1-Acyl-sn-glycero-3-phosphoglycerol (n-C14:0) + H2O → Glycerophosphoglycerol + H+ + tetradecanoate (n-C14:0)  (cytosol)
   Genes: ECP030481612_RS21140

165. Lysophospholipase L1 (2-acylglycerophosphoglycerol, n-C14:1), EC 3.1.1.5
   1-Acyl-sn-glycero-3-phosphoglycerol (n-C14:1) + H2O → Glycerophosphoglycerol + H+ + tetradecenoate (n-C14:1)  (cytosol)
   Genes: ECP030481612_RS21140

166. Lysophospholipase L1 (2-acylglycerophosphoglycerol, n-C16:0), EC 3.1.1.5
   1-Acyl-sn-glycero-3-phosphoglycerol (n-C16:0) + H2O → Glycerophosphoglycerol + H+ + Hexadecanoate (n-C16:0)  (cytosol)
   Genes: ECP030481612_RS21140

167. Lysophospholipase L1 (2-acylglycerophosphoglycerol, n-C16:1), EC 3.1.1.5
   1-Acyl-sn-glycero-3-phosphoglycerol (n-C16:1) + H2O → Glycerophosphoglycerol + H+ + Hexadecenoate (n-C16:1)  (cytosol)
   Genes: ECP030481612_RS21140

168. Lysophospholipase L1 (2-acylglycerophosphoglycerol, n-C18:0), EC 3.1.1.5
   1-Acyl-sn-glycero-3-phosphoglycerol (n-C18:0) + H2O → Glycerophosphoglycerol + H+ + octadecanoate (n-C18:0)  (cytosol)
   Genes: ECP030481612_RS21140

169. Lysophospholipase L1 (2-acylglycerophosphoglycerol, n-C18:1), EC 3.1.1.5
   1-Acyl-sn-glycero-3-phosphoglycerol (n-C18:1) + H2O → Glycerophosphoglycerol + H+ + octadecenoate (n-C18:1)  (cytosol)
   Genes: ECP030481612_RS21140

170. Lysophospholipase L2 (2-acylglycerophosphotidate, n-C12:0), EC 3.1.1.5
   2-dodecanoyl-sn-glycerol 3-phosphate + H2O → laurate + Glycerol 3-phosphate + 2 H+  (cytosol)
   Genes: ECP030481612_RS21140

171. Lysophospholipase L2 (2-acylglycerophosphotidate, n-C14:0), EC 3.1.1.5
   2-tetradecanoyl-sn-glycerol 3-phosphate + H2O → Glycerol 3-phosphate + 2 H+ + tetradecanoate (n-C14:0)  (cytosol)
   Genes: ECP030481612_RS21140

172. Lysophospholipase L2 (2-acylglycerophosphotidate, n-C14:1), EC 3.1.1.5
   2-tetradec-7-enoyl-sn-glycerol 3-phosphate + H2O → Glycerol 3-phosphate + 2 H+ + tetradecenoate (n-C14:1)  (cytosol)
   Genes: ECP030481612_RS21140

173. Lysophospholipase L2 (2-acylglycerophosphotidate, n-C16:0), EC 3.1.1.5
   2-hexadecanoyl-sn-glycerol 3-phosphate + H2O → Glycerol 3-phosphate + 2 H+ + Hexadecanoate (n-C16:0)  (cytosol)
   Genes: ECP030481612_RS21140

174. Lysophospholipase L2 (2-acylglycerophosphotidate, n-C16:1), EC 3.1.1.5
   2-hexadec-9-enoyl-sn-glycerol 3-phosphate + H2O → Glycerol 3-phosphate + 2 H+ + Hexadecenoate (n-C16:1)  (cytosol)
   Genes: ECP030481612_RS21140

175. Lysophospholipase L2 (2-acylglycerophosphotidate, n-C18:0), EC 3.1.1.5
   2-octadecanoyl-sn-glycerol 3-phosphate + H2O → Glycerol 3-phosphate + 2 H+ + octadecanoate (n-C18:0)  (cytosol)
   Genes: ECP030481612_RS21140

176. Lysophospholipase L2 (2-acylglycerophosphotidate, n-C18:1), EC 3.1.1.5
   2-octadec-11-enoyl-sn-glycerol 3-phosphate + H2O → Glycerol 3-phosphate + 2 H+ + octadecenoate (n-C18:1)  (cytosol)
   Genes: ECP030481612_RS21140

177. Lysophospholipase L2 (2-acylglycerophosphoethanolamine, n-C12:0), EC 3.1.1.5
   2-Acyl-sn-glycero-3-phosphoethanolamine (n-C12:0) + H2O → laurate + sn-Glycero-3-phosphoethanolamine + H+  (cytosol)
   Genes: ECP030481612_RS21140

178. Lysophospholipase L2 (2-acylglycerophosphoethanolamine, n-C14:0), EC 3.1.1.5
   2-Acyl-sn-glycero-3-phosphoethanolamine (n-C14:0) + H2O → sn-Glycero-3-phosphoethanolamine + H+ + tetradecanoate (n-C14:0)  (cytosol)
   Genes: ECP030481612_RS21140

179. Lysophospholipase L2 (2-acylglycerophosphoethanolamine, n-C14:1), EC 3.1.1.5
   2-Acyl-sn-glycero-3-phosphoethanolamine (n-C14:1) + H2O → sn-Glycero-3-phosphoethanolamine + H+ + tetradecenoate (n-C14:1)  (cytosol)
   Genes: ECP030481612_RS21140

180. Lysophospholipase L2 (2-acylglycerophosphoethanolamine, n-C16:0), EC 3.1.1.5
   2-Acyl-sn-glycero-3-phosphoethanolamine (n-C16:0) + H2O → sn-Glycero-3-phosphoethanolamine + H+ + Hexadecanoate (n-C16:0)  (cytosol)
   Genes: ECP030481612_RS21140

181. Lysophospholipase L2 (2-acylglycerophosphoethanolamine, n-C16:1), EC 3.1.1.5
   2-Acyl-sn-glycero-3-phosphoethanolamine (n-C16:1) + H2O → sn-Glycero-3-phosphoethanolamine + H+ + Hexadecenoate (n-C16:1)  (cytosol)
   Genes: ECP030481612_RS21140

182. Lysophospholipase L2 (2-acylglycerophosphoethanolamine, n-C18:0), EC 3.1.1.5
   2-Acyl-sn-glycero-3-phosphoethanolamine (n-C18:0) + H2O → sn-Glycero-3-phosphoethanolamine + H+ + octadecanoate (n-C18:0)  (cytosol)
   Genes: ECP030481612_RS21140

183. Lysophospholipase L2 (2-acylglycerophosphoethanolamine, n-C18:1), EC 3.1.1.5
   2-Acyl-sn-glycero-3-phosphoethanolamine (n-C18:1) + H2O → sn-Glycero-3-phosphoethanolamine + H+ + octadecenoate (n-C18:1)  (cytosol)
   Genes: ECP030481612_RS21140

184. Lysophospholipase L2 (2-acylglycerophosphoglycerol, n-C12:0), EC 3.1.1.5
   2-Acyl-sn-glycero-3-phosphoglycerol (n-C12:0) + H2O → laurate + Glycerophosphoglycerol + H+  (cytosol)
   Genes: ECP030481612_RS21140

185. Lysophospholipase L2 (2-acylglycerophosphoglycerol, n-C14:0), EC 3.1.1.5
   2-Acyl-sn-glycero-3-phosphoglycerol (n-C14:0) + H2O → Glycerophosphoglycerol + H+ + tetradecanoate (n-C14:0)  (cytosol)
   Genes: ECP030481612_RS21140

186. Lysophospholipase L2 (2-acylglycerophosphoglycerol, n-C14:1), EC 3.1.1.5
   2-Acyl-sn-glycero-3-phosphoglycerol (n-C14:1) + H2O → Glycerophosphoglycerol + H+ + tetradecenoate (n-C14:1)  (cytosol)
   Genes: ECP030481612_RS21140

187. Lysophospholipase L2 (2-acylglycerophosphoglycerol, n-C16:0), EC 3.1.1.5
   2-Acyl-sn-glycero-3-phosphoglycerol (n-C16:0) + H2O → Glycerophosphoglycerol + H+ + Hexadecanoate (n-C16:0)  (cytosol)
   Genes: ECP030481612_RS21140

188. Lysophospholipase L2 (2-acylglycerophosphoglycerol, n-C16:1), EC 3.1.1.5
   2-Acyl-sn-glycero-3-phosphoglycerol (n-C16:1) + H2O → Glycerophosphoglycerol + H+ + Hexadecenoate (n-C16:1)  (cytosol)
   Genes: ECP030481612_RS21140

189. Lysophospholipase L2 (2-acylglycerophosphoglycerol, n-C18:0), EC 3.1.1.5
   2-Acyl-sn-glycero-3-phosphoglycerol (n-C18:0) + H2O → Glycerophosphoglycerol + H+ + octadecanoate (n-C18:0)  (cytosol)
   Genes: ECP030481612_RS21140

190. Lysophospholipase L2 (2-acylglycerophosphoglycerol, n-C18:1), EC 3.1.1.5
   2-Acyl-sn-glycero-3-phosphoglycerol (n-C18:1) + H2O → Glycerophosphoglycerol + H+ + octadecenoate (n-C18:1)  (cytosol)
   Genes: ECP030481612_RS21140

Subsystem: Glycerophospholipid metabolism